The Consensus Genome-Scale Metabolic Model of Yeast (hongzhonglu/digital_cell_course): Transport [c, g]
Organism: Saccharomyces cerevisiae S288C
12 reactions and 1 gene.

- GDP [Golgi] <=> GDP [cytoplasm]. GDP transport, no gene assigned.
- H+ [cytoplasm] <=> H+ [Golgi]. H+ diffusion, no gene assigned.
- H2O [cytoplasm] <=> H2O [Golgi]. water diffusion, no gene assigned.
- ceramide backbone [Golgi] => ceramide backbone [cytoplasm]. ceramide transport, no gene assigned. pseudo-reaction part of the SLIMEr formalism (PR #112); units in mg/gDWh
- inositol phosphomannosylinositol phosphoceramide backbone [Golgi] => inositol phosphomannosylinositol phosphoceramide backbone [cytoplasm]. inositol phosphomannosylinositol phosphoceramide transport, no gene assigned. pseudo-reaction part of the SLIMEr formalism (PR #112); units in mg/gDWh
- inositol-P-ceramide backbone [Golgi] => inositol-P-ceramide backbone [cytoplasm]. inositol-P-ceramide transport, no gene assigned. pseudo-reaction part of the SLIMEr formalism (PR #112); units in mg/gDWh
- mannosylinositol phosphorylceramide backbone [Golgi] => mannosylinositol phosphorylceramide backbone [cytoplasm]. mannosylinositol phosphorylceramide transport, no gene assigned. pseudo-reaction part of the SLIMEr formalism (PR #112); units in mg/gDWh
- chloride [Golgi] <=> chloride [cytoplasm]. Anion/proton exchange transporter GEF1 (CLC protein GEF1) (ClC-A) (ClC-Y1) (Voltage-gated chloride channel) [Cleaved into: GEF1 N-terminal; GEF1 C-terminal], encoded by GEF1 [YJR040W]. added after new annotation (PR #142)
- phosphate [cytoplasm] <=> phosphate [Golgi]. phosphate transport, no gene assigned. added after Gapfilling (PR #185); rhea:32823; unknown transporter
- UDP [cytoplasm] <=> UDP [Golgi]. UDP transport, no gene assigned. added after Gapfilling (PR #185); unknown transporter
- UMP [cytoplasm] <=> UMP [Golgi]. UMP transport, no gene assigned. added after Gapfilling (PR #185); rhea:27926; unknown transporter
- UDP-N-acetyl-alpha-D-glucosamine [cytoplasm] <=> UDP-N-acetyl-alpha-D-glucosamine [Golgi]. UDP-N-acetyl-alpha-D-glucosamine transport, no gene assigned. added after Gapfilling (PR #185); seed:rxn09342; unknown transporter